Exchange and demand reactions in an organism or community that the file does not name
Subsystem of 1208 (emmaatlls/git_repository_emma), a genome-scale metabolic model of an organism or community that the file does not name. It holds 7 reactions.

Boundary reactions, extracellular space, both ways: Trans 4 Hydroxy L proline; D-Galacturonate; Salicylate.

Boundary reactions, cytosol, leaves the system: 5'-deoxyribose; 4-Hydroxy-benzyl alcohol; Heme O C49H56FeN4O5; Siroheme.